EMBL GEMs Butyrivibrio hungatei MB2003: Transport, Outer Membrane Porin
Organism: Butyrivibrio hungatei MB2003
51 reactions and 1 gene.
The model file names no subsystems; reactions are grouped by the subsystem or pathway that their identifiers have in BiGG, VMH, KEGG or MetaCyc, so a group may be only a fragment of its pathway.

1. 4-hydroxy-benzyl alcohol transport via diffusion (extracellular to periplasm) (4HBAtex)
   4-Hydroxy-benzyl alcohol [extracellular space] ⇌ 4-Hydroxy-benzyl alcohol [periplasm]
   Genes: WP_071176153.1

2. N-Acetyl-D-glucosamine transport via diffusion (extracellular to periplasm) (ACGAtex)
   N-Acetyl-D-glucosamine [extracellular space] ⇌ N-Acetyl-D-glucosamine [periplasm]

3. Acetate transport via diffusion (extracellular to periplasm) (ACtex)
   Acetate [extracellular space] ⇌ Acetate [periplasm]
   Genes: WP_071176153.1

4. Adenine transport via diffusion (extracellular to periplasm) (ADEtex)
   Adenine [extracellular space] ⇌ Adenine [periplasm]

5. Butyrate transport via diffusion (extracellular to periplasm) (BUTtex)
   Butyrate (n-C4:0) [extracellular space] ⇌ Butyrate (n-C4:0) [periplasm]
   Genes: WP_071176153.1

6. Calcium (Ca+2) transport via diffusion (extracellular to periplasm) (CA2tex), EC 3.6.3.8
   Calcium [extracellular space] ⇌ Calcium [periplasm]
   Genes: WP_071176153.1

7. Cadmium (Cd+2) transport via diffusion (extracellular to periplasm) (CD2tex)
   Cadmium [extracellular space] ⇌ Cadmium [periplasm]
   Genes: WP_071176153.1

8. Chloride (Cl-1) transport via diffusion (extracellular to periplasm) (CLtex)
   Chloride [extracellular space] ⇌ Chloride [periplasm]
   Genes: WP_071176153.1

9. CO2 transport via diffusion (extracellular to periplasm) (CO2tex)
   CO2 [extracellular space] ⇌ CO2 [periplasm]
   Genes: WP_071176153.1

10. Cobalt (Co+2) transport via diffusion (extracellular to periplasm) (COBALT2tex)
   Co2+ [extracellular space] ⇌ Co2+ [periplasm]
   Genes: WP_071176153.1

11. Copper (Cu+2) transport via diffusion (extracellular to periplasm) (CU2tex)
   Cu2+ [extracellular space] ⇌ Cu2+ [periplasm]
   Genes: WP_071176153.1

12. L-cysteine transport via diffusion (extracellular to periplasm) (CYStex)
   L-Cysteine [extracellular space] ⇌ L-Cysteine [periplasm]

13. Decanoate transport via diffusion (extracellular to periplasm) (DCAtex)
   Decanoate (n-C10:0) [extracellular space] ⇌ Decanoate (n-C10:0) [periplasm]

14. Ethanol transport via diffusion (extracellular to periplasm) (ETOHtex)
   Ethanol [extracellular space] ⇌ Ethanol [periplasm]
   Genes: WP_071176153.1

15. Iron (II) transport via diffusion (extracellular to periplasm) (FE2tex)
   Fe2+ [extracellular space] ⇌ Fe2+ [periplasm]
   Genes: WP_071176153.1

16. Formate transport via diffusion (extracellular to periplasm) (FORtex)
   Formate [extracellular space] ⇌ Formate [periplasm]
   Genes: WP_071176153.1

17. D-fructose transport via diffusion (extracellular to periplasm) (FRUtex)
   D-Fructose [extracellular space] ⇌ D-Fructose [periplasm]

18. Glycero-3-phosphoethanolamine transport via diffusion (extracellular to periplasm) (G3PEtex)
   Sn-Glycero-3-phosphoethanolamine [extracellular space] ⇌ Sn-Glycero-3-phosphoethanolamine [periplasm]

19. D-galacturonate transport via diffusion (extracellular to periplasm) (GALURtex)
   D-Galacturonate [extracellular space] ⇌ D-Galacturonate [periplasm]
   Genes: WP_071176153.1

20. D-glucuronat transport via diffusion (extracellular to periplasm) (GLCURtex)
   D-Glucuronate [extracellular space] ⇌ D-Glucuronate [periplasm]
   Genes: WP_071176153.1

21. Glycerol transport via diffusion (extracellular to periplasm) (GLYCtex)
   Glycerol [extracellular space] ⇌ Glycerol [periplasm]
   Genes: WP_071176153.1

22. H2O transport via diffusion (extracellular to periplasm) (H2Otex)
   H2O [extracellular space] ⇌ H2O [periplasm]
   Genes: WP_071176153.1 (can also be spontaneous)

23. H2s transport via diffusion (extracellular to periplasm) (H2Stex)
   Hydrogen sulfide [extracellular space] ⇌ Hydrogen sulfide [periplasm]

24. Hydrogen transport via diffusion (extracellular to periplasm) (H2tex)
   H2 [extracellular space] ⇌ H2 [periplasm]
   Genes: WP_071176153.1

25. Proton transport via diffusion (extracellular to periplasm) (Htex)
   H+ [extracellular space] ⇌ H+ [periplasm]
   Genes: WP_071176153.1

26. Hexanoate transport via diffusion (extracellular to periplasm) (HXAtex)
   Hexanoate (n-C6:0) [extracellular space] ⇌ Hexanoate (n-C6:0) [periplasm]

27. L-isoleucine transport via diffusion (extracellular to periplasm) (ILEtex)
   L-Isoleucine [extracellular space] ⇌ L-Isoleucine [periplasm]
   Genes: WP_071176153.1

28. Potassium transport via diffusion (extracellular to periplasm) (Ktex)
   Potassium [extracellular space] ⇌ Potassium [periplasm]
   Genes: WP_071176153.1

29. L-alanyl-L-glutamate transport via diffusion (extracellular to periplasm) (LALALGLUtex)
   L-alanine-L-glutamate [extracellular space] ⇌ L-alanine-L-glutamate [periplasm]

30. Lactose transport via diffusion (extracellular to periplasm) (LCTStex)
   Lactose [extracellular space] ⇌ Lactose [periplasm]

31. L-leucine transport via diffusion (extracellular to periplasm) (LEUtex)
   L-Leucine [extracellular space] ⇌ L-Leucine [periplasm]
   Genes: WP_071176153.1

32. Methanol transport via diffusion (extracellular to periplasm) (MEOHtex)
   Methanol [extracellular space] ⇌ Methanol [periplasm]
   Genes: WP_071176153.1

33. Magnesium (Mg+2) transport via diffusion (extracellular to periplasm) (MG2tex)
   Magnesium [extracellular space] ⇌ Magnesium [periplasm]
   Genes: WP_071176153.1

34. Manganese (Mn+2) transport via diffusion (extracellular to periplasm) (MNtex)
   Mn2+ [extracellular space] ⇌ Mn2+ [periplasm]
   Genes: WP_071176153.1

35. Sodium transport via diffusion (extracellular to periplasm) (NAtex)
   Sodium [extracellular space] ⇌ Sodium [periplasm]
   Genes: WP_071176153.1

36. Ammonia transport via diffusion (extracellular to periplasm) (NH4tex)
   Ammonium [extracellular space] ⇌ Ammonium [periplasm]
   Genes: WP_071176153.1 (can also be spontaneous)

37. Nickel transport via diffusion (extracellular to periplasm) (NI2tex)
   Nickel [extracellular space] ⇌ Nickel [periplasm]
   Genes: WP_071176153.1

38. Nitrite transport via diffusion (extracellular to periplasm) (NO2tex)
   Nitrite [extracellular space] ⇌ Nitrite [periplasm]
   Genes: WP_071176153.1

39. Nitrate transport via diffusion (extracellular to periplasm) (NO3tex)
   Nitrate [extracellular space] ⇌ Nitrate [periplasm]
   Genes: WP_071176153.1

40. Octanoate transport via diffusion (extracellular to periplasm) (OCTAtex)
   Octanoate (n-C8:0) [extracellular space] ⇌ Octanoate (n-C8:0) [periplasm]

41. Phosphate transport via diffusion (extracellular to periplasm) (PItex)
   Phosphate [extracellular space] ⇌ Phosphate [periplasm]
   Genes: WP_071176153.1

42. Propionate transport via diffusion (PPAtex)
   Propionate (n-C3:0) [extracellular space] ⇌ Propionate (n-C3:0) [periplasm]
   Genes: WP_071176153.1

43. Pyruvate transport via diffusion (extracellular to periplasm) (PYRtex)
   Pyruvate [extracellular space] ⇌ Pyruvate [periplasm]
   Genes: WP_071176153.1

44. Raffinose transport transport via diffusion extracellular to periplasm (RAFFtex)
   Raffinose [extracellular space] ⇌ Raffinose [periplasm]

45. Ribose transport via diffusion (extracellular to periplasm) (RIBtex)
   D-Ribose [extracellular space] ⇌ D-Ribose [periplasm]

46. Sulfite transport via diffusion (extracellular to periplasm) (SO3tex)
   Sulfite [extracellular space] ⇌ Sulfite [periplasm]
   Genes: WP_071176153.1

47. Sulfate transport via diffusion (extracellular to periplasm) (SO4tex)
   Sulfate [extracellular space] ⇌ Sulfate [periplasm]
   Genes: WP_071176153.1

48. Thiosulfate transport via diffusion (extracellular to periplasm) (TSULtex)
   Thiosulfate [extracellular space] ⇌ Thiosulfate [periplasm]
   Genes: WP_071176153.1

49. L-valine transport via diffusion (extracellular to periplasm) (VALtex)
   L-Valine [extracellular space] ⇌ L-Valine [periplasm]
   Genes: WP_071176153.1

50. L-xylulose transport via diffusion (extracellular to periplasm) (XYLUtex)
   L-Xylulose [extracellular space] ⇌ L-Xylulose [periplasm]

51. Zinc (Zn+2) transport via diffusion (extracellular to periplasm) (Zn2tex)
   Zinc [extracellular space] ⇌ Zinc [periplasm]
   Genes: WP_071176153.1